Cysteine and methionine metabolism in Homo sapiens
Subsystem of blankName (saracardoso/Metabolic_Models), a genome-scale metabolic model of Homo sapiens. It holds 40 reactions and 39 genes.

reaction | equation | compartment | EC | gene rule | PMID
MAR03877 | H2O + SAH -> adenosine + homocysteine | cytosol | 3.3.1.1 | AHCY or AHCYL2 or AHCYL1 | 8093102 Closed in the default model.
MAR03879 | homocysteine + serine -> H2O + L-cystathionine | cytosol | 4.2.1.22 | CBS | 681363
MAR03881 | H2O + L-cystathionine -> 2-oxobutyrate + cysteine + H+ + NH3 | cytosol | 4.4.1.1 | CTH | 10212249, 629532
MAR03912 | AKG + cysteine <-> glutamate + mercaptopyruvate | cytosol | 2.6.1.1, 2.6.1.3 | GOT1 or GOT2 | 7426616, 7719646
MAR05391 | 4-methylthio-2-oxobutanoic acid + glutamate -> AKG + methionine | cytosol | 2.6.1.5 | TAT | - Closed in the default model.
MAR08066 | 3-sulfopyruvate + glutamate <-> AKG + L-cysteate | cytosol | 2.6.1.1, 2.6.1.3 | GOT1 or GOT2 | -
MAR03875 | ATP + H2O + methionine -> Pi + PPi + SAM | cytosol | 2.5.1.6 | MAT2B or MAT1A or MAT2A | 7213623 Closed in the default model.
MAR05390 | H2O + methionine + O2 -> 4-methylthio-2-oxobutanoic acid + H+ + H2O2 + NH3 | cytosol | 1.4.3.2 | IL4I1 | -
MAR09953: Methionine Transaminase | methionine + pyruvate -> alanine + 4-Methyl-Thio-Oxo-Butyrate | cytosol | 3.1.1.3 | - | 1770796, 3689352, 7848263, 619045 Closed in the default model.
MAR09954: Methionine Decarboxylase | H+ + 4-Methyl-Thio-Oxo-Butyrate -> CO2 + 3-Methyl-Thio-Propionate | cytosol | 3.1.1.3 | - | 100496, 619045 Closed in the default model.
MAR03928 | H+ + mercaptopyruvate + sulfite -> H2S2O3 + pyruvate | cytosol | 2.8.1.2 | MPST or TST | 1953758, 851908 Closed in the default model.
MAR02027: L-Cysteine L-Homocysteine-Lyase (Deaminating) | cysteine + H2O <-> H+ + H2S + NH4+ + pyruvate | cytosol | 4.4.1.1 | CTH | 10212249, 629532
MAR04323 | H+ + H2S + serine -> cysteine + H2O | cytosol | 4.2.1.22 | CBS | 681363 Closed in the default model.
MAR03996 | cystine + H+ + NADH <-> 2 cysteine + NAD+ | cytosol | 1.8.1.6 | - | -
MAR04302 | cysteine + H2O -> 2 H+ + H2S + NH3 + pyruvate | cytosol | 4.4.1.1, 4.4.1.8 | CTH | 10212249, 629532
MAR08685 | 3-mercaptolactate + cysteine + NAD+ -> 3-mercaptolactate-cysteine-disulfide + H+ + NADH | cytosol | - | - | - Closed in the default model.
MAR08993: Formation of Sulfocysteine | cysteine + H+ + sulfite -> S-Sulfo-L-Cysteine | cytosol | - | - | 2621485 Closed in the default model.
MAR06515 | mercaptopyruvate + sulfite -> pyruvate + thiosulfate | cytosol | 2.8.1.2 | MPST or TST | -
MAR06518 | hydrogen-cyanide + mercaptopyruvate -> H+ + pyruvate + thiocyanate | cytosol | 2.8.1.2 | MPST or TST | -
MAR03917 | 5-methyl-THF + homocysteine -> H+ + methionine + THF | cytosol | 2.1.1.13 | MTR | 7961628, 9013615
MAR03920 | H2O + homocysteine-thiolactone <-> H+ + homocysteine | cytosol | 3.1.1.2 | PON1 or PON3 or PON2 | 12234471, 11226414
MAR11299: Formation of Homocystine | 2 GSH + L-Homocystine <-> GSSG + 2 homocysteine | cytosol | - | - | 6808450, 24302617
MAR03919 | H2O + N-acetylmethionine -> acetate + methionine | cytosol | 3.5.1.14 | ABHD14A-ACY1 or ACY1 | 9518469 Closed in the default model.
MAR03995 | cystine + H+ + NADPH -> 2 cysteine + NADP+ | cytosol | 1.8.1.9 | ATG9B or TXNRD2 or TXNRD3 or TXNRD1 | 18042542 Closed in the default model.
MAR05381 | PAPS + thioredoxin -> 2 H+ + oxidized thioredoxin + PAP + sulfite | cytosol | - | SULT1A3 | - Closed in the default model.
MAR05385 | methylthioribose-1p -> S-methyl-5-thio-D-ribulose-1-phosphate | cytosol | 5.3.1.23 | MRI1 | -
MAR05386 | S-methyl-5-thio-D-ribulose-1-phosphate -> 2,3-diketo-5-methylthiopentyl-1-phosphate + H2O | cytosol | 4.2.1.109 | APIP | -
MAR05387: Acireductone Synthase | 2,3-diketo-5-methylthiopentyl-1-phosphate + H2O -> 1,2-dihydroxy-5-(methylthio)pent-1-en-3-one + Pi | cytosol | 3.1.3.77 | ENOPH1 | 21749716
MAR05389: Acireductone Dixoygenase 1 | 1,2-dihydroxy-5-(methylthio)pent-1-en-3-one + O2 -> 4-methylthio-2-oxobutanoic acid + formate + 2 H+ | cytosol | 1.13.11.54 | ADI1 | 21749716
MAR05418 | CoA + H+ + N-acetylmethionine -> acetyl-CoA + methionine | mitochondria | 2.3.1.1 | NAGS | 12594532, 12459178 Closed in the default model.
MAR05419 | CoA + H+ + N-acetyl-L-cysteine <-> acetyl-CoA + cysteine | mitochondria | 2.3.1.1 | NAGS | 8898873, 7126172
MAR06519 | 3-mercaptolactate + NAD+ -> H+ + mercaptopyruvate + NADH | cytosol | 1.1.1.27 | LDHB or UEVLD or LDHC or LDHAL6A or LDHAL6B | - Closed in the default model.
MAR06520 | hydrogen-cyanide + thiosulfate -> H+ + sulfite + thiocyanate | mitochondria | 2.8.1.1 | MPST or TST | 1953758, 9070219 Closed in the default model.
MAR04189 | H2O + O2 + sulfite -> H2O2 + sulfate | mitochondria | 1.8.3.1 | SUOX | 12763039, 16475804, 17459792 Closed in the default model.
MAR08062 | dehydroalanine + NADPH + PAPS -> L-cysteate + NADP+ + PAP | cytosol | - | SULT1A3 | - Closed in the default model.
MAR08068 | (S)-3-sulfolactate + NAD+ <-> 3-sulfopyruvate + H+ + NADH | cytosol | 1.1.1.37 | MDH1 or MDH1B | -
MAR08069 | (S)-3-sulfolactate + NAD+ <-> 3-sulfopyruvate + H+ + NADH | mitochondria | 1.1.1.37 | MDH2 | -
MAR08067 | 3-sulfopyruvate + glutamate <-> AKG + L-cysteate | mitochondria | 2.6.1.1, 2.6.1.3 | GOT2 | -
MAR08682 | cystine + 2 GSH -> 2 cysteine + GSSG | cytosol | - | - | - Closed in the default model.
MAR08974: Hypotaurine Oxidase, Extracellular | O2 + 2 hypotaurine -> 2 taurine | extracellular | - | - | - Closed in the default model.

Genes: MAT2B, MAT1A, MAT2A, AHCY, AHCYL2, AHCYL1, CBS, CTH, GOT1, GOT2, MTR, ABHD14A-ACY1, ACY1, PON1, PON3, PON2, MPST, TST, ATG9B, TXNRD2, TXNRD3, TXNRD1, SUOX, SULT1A3, MRI1, APIP, ENOPH1, ADI1, IL4I1, TAT, NAGS, LDHB, UEVLD, LDHC, LDHAL6A, LDHAL6B, MDH1, MDH1B, MDH2